Ubiquinone and other terpenoid-quinone biosynthesis - Actinomyces sp. 432
KEGG pathway actz00130
Organism: Actinomyces sp. 432 (Prokaryotes > Bacteria > Actinomycetota > Actinomyces)
Derived from the reference map by orthology, which does not show that the pathway is active here.
Only part of this genome's gene assignments is listed here.
Class: Metabolism > Metabolism of cofactors and vitamins

## Reactions
Isochorismate => 2-Succinyl-5-enolpyruvyl-6-hydroxy-3-cyclohexene-1-carboxylate. Isochorismate + 2-Oxoglutarate <=> 2-Succinyl-5-enolpyruvyl-6-hydroxy-3-cyclohexene-1-carboxylate + CO2 (R08165, EC 2.2.1.9). Catalysed by 2-succinyl-5-enolpyruvyl-6-hydroxy-3-cyclohexene-1-carboxylate synthase: menD (CWT12_03130).
2-Succinylbenzoate => 2-Succinylbenzoyl-CoA. ATP + 2-Succinylbenzoate + CoA <=> AMP + Diphosphate + 2-Succinylbenzoyl-CoA (R04030, EC 6.2.1.26). Catalysed by o-succinylbenzoate---CoA ligase: CWT12_03060.
2-Succinylbenzoyl-CoA <=> 1,4-Dihydroxy-2-naphthoyl-CoA. 2-Succinylbenzoyl-CoA <=> 1,4-Dihydroxy-2-naphthoyl-CoA + H2O (R07263, EC 4.1.3.36). Catalysed by naphthoate synthase: CWT12_03095.
